A KEGG organism pathway
Organism: Helicobacter pylori 35A (Prokaryotes > Bacteria > Campylobacterota > Helicobacter)
Derived from the reference map by orthology, which does not show that the pathway is active here.

Reaction sequence 1:
Step 1: 5-(2-Hydroxyethyl)-4-methylthiazole => 4-Methyl-5-(2-phosphooxyethyl)thiazole. ATP + 5-(2-Hydroxyethyl)-4-methylthiazole <=> ADP + 4-Methyl-5-(2-phosphooxyethyl)thiazole (R04448, EC 2.7.1.50). Catalysed by hydroxyethylthiazole kinase: thiM (HMPREF4655_20751).
Step 2: New starting compound: 4-Amino-5-hydroxymethyl-2-methylpyrimidine => 4-Amino-2-methyl-5-(phosphooxymethyl)pyrimidine. ATP + 4-Amino-5-hydroxymethyl-2-methylpyrimidine <=> ADP + 4-Amino-2-methyl-5-(phosphooxymethyl)pyrimidine (R03471, EC 2.7.1.49). Catalysed by hydroxymethylpyrimidine/phosphomethylpyrimidine kinase: thiD (HMPREF4655_20752).
Step 3: 4-Amino-2-methyl-5-(phosphooxymethyl)pyrimidine => 4-Amino-5-hydroxymethyl-2-methylpyrimidine diphosphate. ATP + 4-Amino-2-methyl-5-(phosphooxymethyl)pyrimidine <=> ADP + 4-Amino-5-hydroxymethyl-2-methylpyrimidine diphosphate (R04509, EC 2.7.4.7). Catalysed by hydroxymethylpyrimidine/phosphomethylpyrimidine kinase: thiD.
Step 4: 4-Amino-5-hydroxymethyl-2-methylpyrimidine diphosphate + 4-Methyl-5-(2-phosphooxyethyl)thiazole => Thiamin monophosphate. 4-Amino-5-hydroxymethyl-2-methylpyrimidine diphosphate + 4-Methyl-5-(2-phosphooxyethyl)thiazole <=> Diphosphate + Thiamin monophosphate (R03223, EC 2.5.1.3). Catalysed by thiamine-phosphate pyrophosphorylase: thiE (HMPREF4655_20753).

Further reactions:
- 4-Amino-5-hydroxymethyl-2-methylpyrimidine diphosphate + 2-(2-Carboxy-4-methylthiazol-5-yl)ethyl phosphate => Thiamin monophosphate. 4-Amino-5-hydroxymethyl-2-methylpyrimidine diphosphate + 2-(2-Carboxy-4-methylthiazol-5-yl)ethyl phosphate <=> Thiamin monophosphate + Diphosphate + CO2 (R10712, EC 2.5.1.3). Catalysed by thiamine-phosphate pyrophosphorylase: thiE.
- Thiamine => Thiamin diphosphate. ATP + Thiamine <=> AMP + Thiamin diphosphate (R00619, EC 2.7.6.2). Catalysed by thiamine pyrophosphokinase: HMPREF4655_21481.
- Thiamin diphosphate => Thiamin triphosphate. Thiamin diphosphate + ADP <=> Thiamin triphosphate + AMP (R11319, EC 2.7.4.3). Catalysed by adenylate kinase: HMPREF4655_20983.
- Thiamine => 4-Amino-5-hydroxymethyl-2-methylpyrimidine + 5-(2-Hydroxyethyl)-4-methylthiazole. Thiamine + H2O <=> 4-Amino-5-hydroxymethyl-2-methylpyrimidine + 5-(2-Hydroxyethyl)-4-methylthiazole + H+ (R02133, EC 3.5.99.2). Catalysed by thiaminase (transcriptional activator TenA): HMPREF4655_21479.
- 4-Amino-5-aminomethyl-2-methylpyrimidine => 4-Amino-5-hydroxymethyl-2-methylpyrimidine. 4-Amino-5-aminomethyl-2-methylpyrimidine + H2O <=> 4-Amino-5-hydroxymethyl-2-methylpyrimidine + Ammonia (R09993, EC 3.5.99.2). Catalysed by thiaminase (transcriptional activator TenA): HMPREF4655_21479.
- D-Glyceraldehyde 3-phosphate + Pyruvate => 1-Deoxy-D-xylulose 5-phosphate. Pyruvate + D-Glyceraldehyde 3-phosphate <=> 1-Deoxy-D-xylulose 5-phosphate + CO2 (R05636, EC 2.2.1.7). Catalysed by 1-deoxy-D-xylulose-5-phosphate synthase: dxs (HMPREF4655_20595).
- [Enzyme]-cysteine + L-Cysteine => [Enzyme]-S-sulfanylcysteine. [Enzyme]-cysteine + L-Cysteine <=> [Enzyme]-S-sulfanylcysteine + L-Alanine (R07460, EC 2.8.1.7). Catalysed by cysteine desulfurase: nifS (HMPREF4655_20462).

Name of this pathway: Thiamine metabolism - Helicobacter pylori 35A
KEGG pathway hpo00730
Class: Metabolism > Metabolism of cofactors and vitamins

Modules complete in this genome:
- Thiamine salvage pathway, HMP/HET => TMP (M00899)
